A KEGG organism pathway
Organism: Escherichia coli K-12 MG1655 (Prokaryotes > Bacteria > Enterobacteria > Escherichia)

## Reactions
Palmitoyl-CoA => Hexadecanoic acid. Palmitoyl-CoA + H2O <=> CoA + Hexadecanoic acid (R01274, EC 3.1.2.2, 3.1.2.20, 3.1.2.-). Catalysed by acyl-CoA thioesterase I: tesA (b0494); acyl-CoA thioesterase II: tesB (b0452); acyl-CoA thioesterase: yciA (b1253).

## Compounds on the reference map, across all species
Palmitoyl-CoA; Arachidonate; Hexadecanoic acid; Stearoyl-CoA; Oleoyl-CoA; (9Z)-Octadecenoic acid; Oleoyl-[acyl-carrier protein]; Octadecanoic acid; Linoleate; Eicosanoyl-CoA; Linoleoyl-CoA; Arachidonyl-CoA; gamma-Linolenoyl-CoA; Dihomo-gamma-linolenate; 8,11,14-Eicosatrienoyl-CoA; Octadecanoyl-[acyl-carrier protein]; Hexadecanoyl-[acp]; Icosanoic acid; (6Z,9Z,12Z)-Octadecatrienoic acid; (9Z,12Z,15Z)-Octadecatrienoic acid; (5Z,8Z,11Z,14Z,17Z)-Icosapentaenoic acid; (4Z,7Z,10Z,13Z,16Z,19Z)-Docosahexaenoic acid; Docosanoic acid; Erucic acid; Tetracosanoic acid; (15Z)-Tetracosenoic acid; Linoleoyl-[acyl-carrier protein]; alpha-Linolenoyl-ACP; (9Z,12Z,15Z)-Octadecatrienoyl-CoA; (6Z,9Z,12Z,15Z)-Octadecatetraenoyl-CoA; (8Z,11Z,14Z,17Z)-Icosatetraenoyl-CoA; (5Z,8Z,11Z,14Z,17Z)-Icosapentaenoyl-CoA; (7Z,10Z,13Z,16Z,19Z)-Docosapentaenoyl-CoA; (9Z,12Z,15Z,18Z,21Z)-Tetracosapentaenoyl-CoA; (6Z,9Z,12Z,15Z,18Z,21Z)-Tetracosahexaenoyl-CoA; (4Z,7Z,10Z,13Z,16Z,19Z)-Docosahexaenoyl-CoA; (7Z,10Z,13Z,16Z)-Docosatetraenoyl-CoA; (9Z,12Z,15Z,18Z)-Tetracosatetraenoyl-CoA; (6Z,9Z,12Z,15Z,18Z)-Tetracosapentaenoyl-CoA; (4Z,7Z,10Z,13Z,16Z)-Docosapentaenoyl-CoA; (11Z,14Z,17Z)-Icosatrienoyl-CoA; (11Z,14Z)-Icosadienoyl-CoA; (7Z,10Z,13Z,16Z,19Z)-Docosapentaenoic acid; Icosatrienoic acid; Icosadienoic acid; Icosenoic acid; Adrenic acid; Docosanoyl-CoA; Tetracosanoyl-CoA; Icosenoyl-CoA; Docosenoyl-CoA; Tetracosenoyl-CoA; (13Z,16Z)-Docosadienoic acid; (13Z,16Z)-Docosadienoyl-CoA; Ximenoyl-CoA; Palmitoleoyl-CoA; Cerotoyl-CoA; Montanoyl-CoA; (6Z,9Z)-Octadecadienoyl-CoA; (8Z,11Z)-Icosadienoyl-CoA; (5Z,8Z,11Z)-Icosatrienoyl-CoA; (7Z,10Z,13Z)-Docosatrienoyl-CoA; Sapienoyl-CoA; cis-Vaccenoyl-CoA; Paullinoyl-CoA; (11Z,14Z,17Z,20Z,23Z)-Hexacosapentaenoyl-CoA; (13Z,16Z,19Z,22Z,25Z)-Octacosapentaenoyl-CoA; (8Z,11Z,14Z,17Z,20Z,23Z)-Hexacosahexaenoyl-CoA; (10Z,13Z,16Z,19Z,22Z,25Z)-Octacosahexaenoyl-CoA; (11Z,14Z,17Z,20Z)-Hexacosatetraenoyl-CoA; (13Z,16Z,19Z,22Z)-Octacosatetraenoyl-CoA; (8Z,11Z,14Z,17Z,20Z)-Hexacosapentaenoyl-CoA; (10Z,13Z,16Z,19Z,22Z)-Octacosapentaenoyl-CoA; (6Z,9Z)-Hexadecadienoyl-CoA

The pathway described above: Biosynthesis of unsaturated fatty acids - Escherichia coli K-12 MG1655
KEGG pathway eco01040
Class: Metabolism > Lipid metabolism

## References
Jakobsson A et al. Fatty acid elongases in mammals: their regulation and roles in metabolism. Prog Lipid Res 45:237-49 (2006) doi:10.1016/j.plipres.2006.01.004
Moon YA and Horton JD. Identification of two mammalian reductases involved in the two-carbon fatty acyl elongation cascade. J Biol Chem 278:7335-43 (2003) doi:10.1074/jbc.M211684200
Han G et al. The Saccharomyces cerevisiae YBR159w gene encodes the 3-ketoreductase of the microsomal fatty acid elongase. J Biol Chem 277:35440-9 (2002) doi:10.1074/jbc.M205620200
Su HM et al. Peroxisomal straight-chain Acyl-CoA oxidase and D-bifunctional protein are essential for the retroconversion step in docosahexaenoic acid synthesis. J Biol Chem 276:38115-20 (2001) doi:10.1074/jbc.M106326200
Huyghe S et al. Peroxisomal multifunctional protein-2: the enzyme, the patients and the knockout mouse model. Biochim Biophys Acta 1761:973-94 (2006) doi:10.1016/j.bbalip.2006.04.006
Denic V and Weissman JS. A molecular caliper mechanism for determining very long-chain fatty acid length. Cell 130:663-77 (2007) doi:10.1016/j.cell.2007.06.031
Ichi I et al. Identification of genes and pathways involved in the synthesis of Mead acid (20:3n-9), an indicator of essential fatty acid deficiency. Biochim Biophys Acta 1841:204-13 (2014) doi:10.1016/j.bbalip.2013.10.013
Guillou H et al. The key roles of elongases and desaturases in mammalian fatty acid metabolism: Insights from transgenic mice. Prog Lipid Res 49:186-99 (2010) doi:10.1016/j.plipres.2009.12.002
Yu M et al. ELOVL4 protein preferentially elongates 20:5n3 to very long chain PUFAs over 20:4n6 and 22:6n3. J Lipid Res 53:494-504 (2012) doi:10.1194/jlr.M021386
Sawai M et al. The 3-hydroxyacyl-CoA dehydratases HACD1 and HACD2 exhibit functional redundancy and are active in a wide range of fatty acid elongation pathways. J Biol Chem 292:15538-15551 (2017) doi:10.1074/jbc.M117.803171
Ohno Y et al. ELOVL1 production of C24 acyl-CoAs is linked to C24 sphingolipid synthesis. Proc Natl Acad Sci U S A 107:18439-44 (2010) doi:10.1073/pnas.1005572107
Naganuma T et al. Biochemical characterization of the very long-chain fatty acid elongase ELOVL7. FEBS Lett 585:3337-41 (2011) doi:10.1016/j.febslet.2011.09.024
Tamura K et al. Novel lipogenic enzyme ELOVL7 is involved in prostate cancer growth through saturated long-chain fatty acid metabolism. Cancer Res 69:8133-40 (2009) doi:10.1158/0008-5472.CAN-09-0775
Uemura H. Synthesis and production of unsaturated and polyunsaturated fatty acids in yeast: current state and perspectives. Appl Microbiol Biotechnol 95:1-12 (2012) doi:10.1007/s00253-012-4105-1
Ferdinandusse S et al. Identification of the peroxisomal beta-oxidation enzymes involved in the biosynthesis of docosahexaenoic acid. J Lipid Res 42:1987-95 (2001)
